A KEGG organism pathway
Organism: Engelhardtia mirabilis (Prokaryotes > Bacteria > Planctomycetota > Engelhardtia)
The steps and any description are KEGG's general ones. This genome's genes are matched to them by orthology.
Only part of this genome's gene assignments is listed here.

## Reaction sequence 1
Step 1: D-Fructose 6-phosphate => D-Glucosamine 6-phosphate. L-Glutamine + D-Fructose 6-phosphate <=> L-Glutamate + D-Glucosamine 6-phosphate (R00768, EC 2.6.1.16). Catalysed by glutamine---fructose-6-phosphate transaminase (isomerizing): glmS (Pla133_24970).
Step 2: D-Glucosamine 6-phosphate => alpha-D-Glucosamine 1-phosphate. alpha-D-Glucosamine 1-phosphate <=> D-Glucosamine 6-phosphate (R02060, EC 5.4.2.10). Catalysed by phosphoglucosamine mutase: glmM (Pla133_36190).
Step 3: alpha-D-Glucosamine 1-phosphate => N-Acetyl-alpha-D-glucosamine 1-phosphate. Acetyl-CoA + alpha-D-Glucosamine 1-phosphate <=> CoA + N-Acetyl-alpha-D-glucosamine 1-phosphate (R05332, EC 2.3.1.157). Catalysed by bifunctional UDP-N-acetylglucosamine pyrophosphorylase / glucosamine-1-phosphate N-acetyltransferase: glmU (Pla133_40110).
Step 4: N-Acetyl-alpha-D-glucosamine 1-phosphate => UDP-N-acetyl-alpha-D-glucosamine. UTP + N-Acetyl-alpha-D-glucosamine 1-phosphate <=> Diphosphate + UDP-N-acetyl-alpha-D-glucosamine (R00416, EC 2.7.7.23). Catalysed by bifunctional UDP-N-acetylglucosamine pyrophosphorylase / glucosamine-1-phosphate N-acetyltransferase: glmU.
Step 5: UDP-N-acetyl-alpha-D-glucosamine => UDP-N-acetyl-3-(1-carboxyvinyl)-D-glucosamine. Phosphoenolpyruvate + UDP-N-acetyl-alpha-D-glucosamine <=> UDP-N-acetyl-3-(1-carboxyvinyl)-D-glucosamine + Orthophosphate (R00660, EC 2.5.1.7). Catalysed by UDP-N-acetylglucosamine 1-carboxyvinyltransferase: murA (Pla133_30580).
Step 6: UDP-N-acetyl-3-(1-carboxyvinyl)-D-glucosamine => UDP-N-acetylmuramate. UDP-N-acetylmuramate + NAD+ <=> UDP-N-acetyl-3-(1-carboxyvinyl)-D-glucosamine + NADH + H+ (R03191, EC 1.3.1.98). Catalysed by UDP-N-acetylmuramate dehydrogenase: murB (Pla133_17870). Alternatively: UDP-N-acetylmuramate + NADP+ <=> UDP-N-acetyl-3-(1-carboxyvinyl)-D-glucosamine + NADPH + H+ (R03192, EC 1.3.1.98). Catalysed by UDP-N-acetylmuramate dehydrogenase: murB.

## Reaction sequence 2
Step 1: Sedoheptulose 7-phosphate <=> D-glycero-beta-D-manno-Heptose 7-phosphate (R05645, EC 5.3.1.28). Catalysed by D-sedoheptulose 7-phosphate isomerase: gmhA (Pla133_51920).
Step 2: D-glycero-beta-D-manno-Heptose 7-phosphate => D-glycero-beta-D-manno-Heptose 1,7-bisphosphate. ATP + D-glycero-beta-D-manno-Heptose 7-phosphate <=> ADP + D-glycero-beta-D-manno-Heptose 1,7-bisphosphate (R05646, EC 2.7.1.167). Catalysed by D-beta-D-heptose 7-phosphate kinase / D-beta-D-heptose 1-phosphate adenosyltransferase: hldE_4 (Pla133_40620); D-glycero-beta-D-manno-heptose-7-phosphate kinase: hldE_3 (Pla133_40380).
Step 3: D-glycero-beta-D-manno-Heptose 1,7-bisphosphate => D-glycero-beta-D-manno-Heptose 1-phosphate. D-glycero-beta-D-manno-Heptose 1,7-bisphosphate + H2O <=> D-glycero-beta-D-manno-Heptose 1-phosphate + Orthophosphate (R05647, EC 3.1.3.82). Catalysed by D-glycero-D-manno-heptose 1,7-bisphosphate phosphatase: gmhB (Pla133_23620).
Step 4: D-glycero-beta-D-manno-Heptose 1-phosphate => ADP-D-glycero-beta-D-manno-heptose. ATP + D-glycero-beta-D-manno-Heptose 1-phosphate <=> Diphosphate + ADP-D-glycero-beta-D-manno-heptose (R05644, EC 2.7.7.70). Catalysed by D-beta-D-heptose 7-phosphate kinase / D-beta-D-heptose 1-phosphate adenosyltransferase: hldE_4; D-glycero-beta-D-manno-heptose 1-phosphate adenylyltransferase: hldE_2 (Pla133_40370).
Step 5: ADP-D-glycero-beta-D-manno-heptose <=> ADP-L-glycero-beta-D-manno-heptose (R05176, EC 5.1.3.20). Catalysed by ADP-L-glycero-D-manno-heptose 6-epimerase: hldD (Pla133_44190).

## Reaction sequence 3
Step 1: D-Ribulose 5-phosphate => D-Arabinose 5-phosphate. D-Arabinose 5-phosphate <=> D-Ribulose 5-phosphate (R01530, EC 5.3.1.13). Catalysed by arabinose-5-phosphate isomerase: kdsD (Pla133_00100).
Step 2: D-Arabinose 5-phosphate => 3-Deoxy-D-manno-octulosonate 8-phosphate. 3-Deoxy-D-manno-octulosonate 8-phosphate + Orthophosphate <=> Phosphoenolpyruvate + D-Arabinose 5-phosphate + H2O (R03254, EC 2.5.1.55). Catalysed by 2-dehydro-3-deoxyphosphooctonate aldolase (KDO 8-P synthase): kdsA (Pla133_41070).
Step 3: 3-Deoxy-D-manno-octulosonate 8-phosphate => 3-Deoxy-D-manno-octulosonate. 3-Deoxy-D-manno-octulosonate 8-phosphate + H2O <=> 3-Deoxy-D-manno-octulosonate + Orthophosphate (R03350, EC 3.1.3.45). Catalysed by 3-deoxy-D-manno-octulosonate 8-phosphate phosphatase (KDO 8-P phosphatase): kdsC (Pla133_00090).
Step 4: 3-Deoxy-D-manno-octulosonate => CMP-3-deoxy-D-manno-octulosonate. CTP + 3-Deoxy-D-manno-octulosonate <=> Diphosphate + CMP-3-deoxy-D-manno-octulosonate (R03351, EC 2.7.7.38). Catalysed by 3-deoxy-manno-octulosonate cytidylyltransferase (CMP-KDO synthetase): kpsU (Pla133_37030).

## Reaction sequence 4
Step 1: D-Fructose 6-phosphate <=> D-Mannose 6-phosphate. D-Mannose 6-phosphate <=> D-Fructose 6-phosphate (R00772, EC 5.3.1.8). Catalysed by mannose-6-phosphate isomerase: gmuF (Pla133_07510).
Step 2: D-Mannose 6-phosphate <=> D-Mannose 1-phosphate (R01818, EC 5.4.2.8). Catalysed by phosphomannomutase: algC (Pla133_23490).
Step 3: D-Mannose 1-phosphate => GDP-mannose. GTP + D-Mannose 1-phosphate <=> Diphosphate + GDP-mannose (R00885, EC 2.7.7.13). Catalysed by mannose-1-phosphate guanylyltransferase: manC (Pla133_36240).

## Reaction sequence 5
Step 1: GDP-mannose => GDP-4-dehydro-6-deoxy-D-mannose. GDP-mannose <=> GDP-4-dehydro-6-deoxy-D-mannose + H2O (R00888, EC 4.2.1.47). Catalysed by GDPmannose 4,6-dehydratase: gmd (Pla133_24830).
Step 2: GDP-4-dehydro-6-deoxy-D-mannose => GDP-6-deoxy-D-mannose. GDP-6-deoxy-D-mannose + NAD+ <=> GDP-4-dehydro-6-deoxy-D-mannose + NADH + H+ (R03397, EC 1.1.1.281). Catalysed by GDP-4-dehydro-6-deoxy-D-mannose reductase: rmd (Pla133_24840). Alternatively: GDP-6-deoxy-D-mannose + NADP+ <=> GDP-4-dehydro-6-deoxy-D-mannose + NADPH + H+ (R03399, EC 1.1.1.281). Catalysed by GDP-4-dehydro-6-deoxy-D-mannose reductase: rmd.

## Reaction sequence 6 (genes listed for only part of it)
Step 1: D-Glucose 1-phosphate => dTDP-glucose. dTTP + D-Glucose 1-phosphate <=> Diphosphate + dTDP-glucose (R02328, EC 2.7.7.24). Catalysed by glucose-1-phosphate thymidylyltransferase: rmlA_1 (Pla133_04290), rmlA_2 (Pla133_25060), rmlA_3 (Pla133_33350).
Step 2: dTDP-glucose => dTDP-4-oxo-6-deoxy-D-glucose. Reaction R06513.
Step 3: dTDP-4-oxo-6-deoxy-D-glucose => dTDP-4-dehydro-beta-L-rhamnose. Reaction R06514.
Step 4: dTDP-4-dehydro-beta-L-rhamnose => dTDP-L-rhamnose. dTDP-L-rhamnose + NADP+ <=> dTDP-4-dehydro-beta-L-rhamnose + NADPH + H+ (R02777, EC 1.1.1.133). Catalysed by dTDP-4-dehydrorhamnose reductase: rmlD_1 (Pla133_25070), rmlD_2 (Pla133_41010).

## Reaction sequence 7
Step 1: UDP-glucose => UDP-glucuronate. UDP-glucose + H2O + 2 NAD+ <=> UDP-glucuronate + 2 NADH + 2 H+ (R00286, EC 1.1.1.22). Catalysed by UDPglucose 6-dehydrogenase: tuaD (Pla133_48420).
Step 2: UDP-glucuronate <=> UDP-D-galacturonate (R01385, EC 5.1.3.6). Catalysed by UDP-glucuronate 4-epimerase: lnpD (Pla133_24980).

## Reaction sequence 8 (genes listed for only part of it)
Step 1: Sedoheptulose 7-phosphate <=> D-glycero-alpha-D-manno-Heptose 7-phosphate (R09769, EC 5.3.1.28). Catalysed by D-sedoheptulose 7-phosphate isomerase: gmhA.
Step 2: D-glycero-alpha-D-manno-Heptose 7-phosphate => D-glycero-alpha-D-manno-Heptose 1,7-bisphosphate. D-glycero-alpha-D-manno-Heptose 7-phosphate + ATP <=> D-glycero-alpha-D-manno-Heptose 1,7-bisphosphate + ADP (R09770, EC 2.7.1.168). Catalysed by D-glycero-alpha-D-manno-heptose-7-phosphate kinase: hddA (Pla133_04300).
Step 3: D-glycero-alpha-D-manno-Heptose 1,7-bisphosphate => D-glycero-alpha-D-manno-Heptose 1-phosphate. D-glycero-alpha-D-manno-Heptose 1,7-bisphosphate + H2O <=> D-glycero-alpha-D-manno-Heptose 1-phosphate + Orthophosphate (R09771, EC 3.1.3.83). Catalysed by D-glycero-D-manno-heptose 1,7-bisphosphate phosphatase: gmhB.
Step 4: D-glycero-alpha-D-manno-Heptose 1-phosphate => GDP-D-glycero-alpha-D-manno-heptose. Reaction R09772.

## Further reactions
* CDP-3,6-dideoxy-D-glucose <=> CDP-3,6-dideoxy-D-mannose (R04266, EC 5.1.3.10). Catalysed by CDP-paratose 2-epimerase: rfbE (Pla133_23470).
* UDP-N-acetyl-alpha-D-glucosamine => UDP-N-acetyl-2-amino-2-deoxy-D-glucuronate. UDP-N-acetyl-alpha-D-glucosamine + 2 NAD+ + H2O <=> UDP-N-acetyl-2-amino-2-deoxy-D-glucuronate + 2 NADH + 2 H+ (R00421, EC 1.1.1.136). Catalysed by UDP-N-acetyl-D-glucosamine dehydrogenase: wbpA (Pla133_22160).
* 1,6-Anhydro-N-acetyl-beta-muramate => N-Acetylmuramic acid 6-phosphate. ATP + 1,6-Anhydro-N-acetyl-beta-muramate + H2O <=> ADP + N-Acetylmuramic acid 6-phosphate (R12755, EC 2.7.1.170). Catalysed by anhydro-N-acetylmuramic acid kinase: anmK (Pla133_15550).
* dTDP-4-oxo-6-deoxy-D-glucose => dTDP-4-amino-4,6-dideoxy-D-galactose. dTDP-4-amino-4,6-dideoxy-D-galactose + 2-Oxoglutarate <=> dTDP-4-oxo-6-deoxy-D-glucose + L-Glutamate (R04438, EC 2.6.1.59). Catalysed by dTDP-4-amino-4,6-dideoxygalactose transaminase: rffA (Pla133_05520).
* alpha-D-Glucose => alpha-D-Glucose 6-phosphate. ATP + alpha-D-Glucose <=> ADP + alpha-D-Glucose 6-phosphate (R01786, EC 2.7.1.2). Catalysed by glucokinase: glkA (Pla133_07120), glcK (Pla133_44060).
* alpha-D-Galactose => alpha-D-Galactose 1-phosphate. ATP + alpha-D-Galactose <=> ADP + alpha-D-Galactose 1-phosphate (R01092, EC 2.7.1.6). Catalysed by galactokinase: galK (Pla133_19860).
* UDP-glucose <=> UDP-alpha-D-galactose (R00291, EC 5.1.3.2). Catalysed by UDP-glucose 4-epimerase: galE (Pla133_25440).
* GDP-mannose <=> GDP-L-galactose (R00889, EC 5.1.3.18). Catalysed by GDP-D-mannose 3', 5'-epimerase: gerKI (Pla133_22140).
* GDP-mannose <=> GDP-L-gulose (R07672, EC 5.1.3.18). Catalysed by GDP-D-mannose 3', 5'-epimerase: gerKI.
* alpha-D-Glucose 6-phosphate <=> D-Fructose 6-phosphate (R13199, EC 5.3.1.9). Catalysed by glucose-6-phosphate isomerase: pgi (Pla133_42140).

The pathway described above: Biosynthesis of nucleotide sugars - Engelhardtia mirabilis
KEGG pathway pbap01250
Class: Pathway map

## Modules complete in this genome
* CMP-KDO biosynthesis, ribulose-5P => CMP-KDO (M00063)
* ADP-LDmanHep biosynthesis, sedoheptulose-7P => ADP-LDmanHep (M00064)
* dTDP-L-Rha biosynthesis, Glc-1P => dTDP-L-Rha (M00793)
* UDP-GlcNAc biosynthesis, prokaryotes, Fru-6P => UDP-GlcNAc (M00909)
* UDP-MurNAc biosynthesis, Fru-6P => UDP-MurNAc (M00995)
* UDP-GlcA/GalA biosynthesis, UDP-Glc => UDP-GlcA => UDP-GalA (M00999)
* GDP-Man biosynthesis, Fru-6P => GDP-Man (M01000)
* GDP-D-Rha biosynthesis, GDP-Man => GDP-D-Rha (M01018)
